Pathway: Metabolic pathways - Brachyspira hyodysenteriae ATCC 27164 (part 3 of 5)
KEGG pathway bhd01100
Organism: Brachyspira hyodysenteriae ATCC 27164 (Prokaryotes > Bacteria > Spirochaetota > Brachyspira)
Derived from the reference map by orthology, which does not show that the pathway is active here.

## Deoxyribonucleotide biosynthesis, ADP/GDP/CDP/UDP => dATP/dGTP/dCTP/dUTP (module M00053, partly present)
5) New starting compound: CDP <=> dCDP. dCDP + Thioredoxin disulfide + H2O <=> Thioredoxin + CDP (R02024, EC 1.17.4.1). Catalysed by ribonucleoside-diphosphate reductase alpha chain: BHYOB78_00505; ribonucleoside-diphosphate reductase beta chain: BHYOB78_00510.
6) dCDP <=> dCTP. Reaction R02326. No gene is listed for this step.
7) New starting compound: UDP <=> dUDP. dUDP + Thioredoxin disulfide + H2O <=> Thioredoxin + UDP (R02018, EC 1.17.4.1). Catalysed by ribonucleoside-diphosphate reductase alpha chain: BHYOB78_00505; ribonucleoside-diphosphate reductase beta chain: BHYOB78_00510.
8) dUDP <=> dUTP. Reaction R02331. No gene is listed for this step.

## Molybdenum cofactor biosynthesis, GTP => molybdenum cofactor (module M00880, partly present)
1) GTP <=> (8S)-3',8-Cyclo-7,8-dihydroguanosine 5'-triphosphate. GTP + S-Adenosyl-L-methionine + Reduced acceptor <=> (8S)-3',8-Cyclo-7,8-dihydroguanosine 5'-triphosphate + 5'-Deoxyadenosine + L-Methionine + Acceptor (R09394, EC 4.1.99.22). Catalysed by GTP 3',8-cyclase: BHYOB78_00385.
2) (8S)-3',8-Cyclo-7,8-dihydroguanosine 5'-triphosphate <=> Precursor Z. (8S)-3',8-Cyclo-7,8-dihydroguanosine 5'-triphosphate + H2O <=> Precursor Z + Diphosphate (R11372, EC 4.6.1.17). Catalysed by cyclic pyranopterin monophosphate synthase: BHYOB78_00390.
3) Precursor Z <=> Molybdopterin. Reaction R09395. No gene is listed for this step.
4) Molybdopterin <=> Adenylated molybdopterin. ATP + Molybdopterin <=> Diphosphate + Adenylated molybdopterin (R09726, EC 2.7.7.75). Catalysed by molybdopterin adenylyltransferase: BHYOB78_00365.
5) Adenylated molybdopterin <=> Molybdoenzyme molybdenum cofactor. Adenylated molybdopterin + Molybdate <=> Molybdoenzyme molybdenum cofactor + AMP + H2O (R09735, EC 2.10.1.1). Catalysed by molybdopterin molybdotransferase: BHYOB78_00380.

## Pyrimidine deoxyribonucleotide biosynthesis, UDP => dTTP (module M00938, partly present)
1) UDP <=> dUDP. Reaction R02018 (BHYOB78_00505, BHYOB78_00510), as in step 7 of module M00053.
2) dUDP <=> dUTP. Reaction R02331. No gene is listed for this step.
3) dUTP <=> dUMP. dUTP + H2O <=> dUMP + Diphosphate (R02100, EC 3.6.1.23). Catalysed by dUTP diphosphatase: BHYOB78_00895.
4) dUMP <=> dTMP. dUMP + 5,10-Methylenetetrahydrofolate <=> Dihydrofolate + dTMP (R02101, EC 2.1.1.45). Catalysed by thymidylate synthase: BHYOB78_02120.
5) dTMP <=> dTDP. ATP + dTMP <=> ADP + dTDP (R02094, EC 2.7.4.9). Catalysed by dTMP kinase: BHYOB78_07880.
6) dTDP <=> dTTP. Reaction R02093. No gene is listed for this step.

## Tyrosine biosynthesis, chorismate => HPP => tyrosine (module M00025, partly present)
1) Chorismate <=> Prephenate (R01715, EC 5.4.99.5). Catalysed by chorismate mutase / prephenate dehydratase: BHYOB78_04120.
2) Prephenate <=> 3-(4-Hydroxyphenyl)pyruvate. Prephenate + NAD+ <=> 3-(4-Hydroxyphenyl)pyruvate + CO2 + NADH + H+ (R01728, EC 1.3.1.12). Catalysed by prephenate dehydrogenase: BHYOB78_12635.
3) 3-(4-Hydroxyphenyl)pyruvate <=> L-Tyrosine. L-Tyrosine + 2-Oxoglutarate <=> 3-(4-Hydroxyphenyl)pyruvate + L-Glutamate (R00734, EC 2.6.1.1, 2.6.1.9). Catalysed by aspartate aminotransferase: BHYOB78_11270, BHYOB78_11275; histidinol-phosphate aminotransferase: BHYOB78_05810, BHYOB78_07775.

## C10-C20 isoprenoid biosynthesis, bacteria (module M00364, partly present)
1) Dimethylallyl diphosphate + Isopentenyl diphosphate <=> Geranyl diphosphate. Dimethylallyl diphosphate + Isopentenyl diphosphate <=> Diphosphate + Geranyl diphosphate (R01658, EC 2.5.1.1). Catalysed by geranylgeranyl diphosphate synthase, type II: BHYOB78_09560.
2) Geranyl diphosphate + Isopentenyl diphosphate <=> trans,trans-Farnesyl diphosphate. Geranyl diphosphate + Isopentenyl diphosphate <=> Diphosphate + trans,trans-Farnesyl diphosphate (R02003, EC 2.5.1.10). Catalysed by geranylgeranyl diphosphate synthase, type II: BHYOB78_09560.
3) trans,trans-Farnesyl diphosphate + Isopentenyl diphosphate <=> Geranylgeranyl diphosphate. trans,trans-Farnesyl diphosphate + Isopentenyl diphosphate <=> Diphosphate + Geranylgeranyl diphosphate (R02061, EC 2.5.1.29). Catalysed by geranylgeranyl diphosphate synthase, type II: BHYOB78_09560.

## Adenine ribonucleotide biosynthesis, IMP => ADP,ATP (module M00049, partly present)
1) IMP <=> N6-(1,2-Dicarboxyethyl)-AMP. GTP + IMP + L-Aspartate <=> GDP + Orthophosphate + N6-(1,2-Dicarboxyethyl)-AMP (R01135, EC 6.3.4.4). Catalysed by adenylosuccinate synthase: BHYOB78_07015.
2) N6-(1,2-Dicarboxyethyl)-AMP <=> AMP. N6-(1,2-Dicarboxyethyl)-AMP <=> Fumarate + AMP (R01083, EC 4.3.2.2). Catalysed by adenylosuccinate lyase: BHYOB78_00610.
3) AMP <=> ADP. ATP + AMP <=> 2 ADP (R00127, EC 2.7.4.3). Catalysed by adenylate kinase: BHYOB78_11260.
4) ADP <=> ATP. Reaction R00331. No gene is listed for this step.

## Pyrimidine ribonucleotide biosynthesis, UMP => UDP/UTP,CDP/CTP (module M00052, partly present)
1) UMP <=> UDP. ATP + UMP <=> ADP + UDP (R00158, EC 2.7.4.22). Catalysed by uridylate kinase: BHYOB78_02050.
2) UDP <=> UTP. Reaction R00156. No gene is listed for this step.
3) UTP <=> CTP. ATP + UTP + Ammonia <=> ADP + Orthophosphate + CTP (R00571, EC 6.3.4.2). Catalysed by CTP synthase: BHYOB78_11510. Alternatively: ATP + UTP + L-Glutamine + H2O <=> ADP + Orthophosphate + CTP + L-Glutamate (R00573, EC 6.3.4.2). Catalysed by CTP synthase: BHYOB78_11510.
4) CTP <=> CDP. Reaction R00570. No gene is listed for this step.

## Biotin biosynthesis, pimeloyl-ACP/CoA => biotin (module M00123, partly present)
1) Pimeloyl-[acyl-carrier protein] <=> 8-Amino-7-oxononanoate. Reaction R10124. No gene is listed for this step.
2) New starting compound: Pimeloyl-CoA <=> 8-Amino-7-oxononanoate. Reaction R03210. No gene is listed for this step.
3) 8-Amino-7-oxononanoate <=> 7,8-Diaminononanoate. S-Adenosyl-L-methionine + 8-Amino-7-oxononanoate <=> S-Adenosyl-4-methylthio-2-oxobutanoate + 7,8-Diaminononanoate (R03231, EC 2.6.1.62). Catalysed by adenosylmethionine---8-amino-7-oxononanoate aminotransferase: BHYOB78_05845.
4) 7,8-Diaminononanoate <=> Dethiobiotin. ATP + 7,8-Diaminononanoate + CO2 <=> ADP + Orthophosphate + Dethiobiotin (R03182, EC 6.3.3.3). Catalysed by dethiobiotin synthetase: BHYOB78_05840, BHYOB78_10350.
5) Dethiobiotin <=> Biotin. Dethiobiotin + Sulfur donor + 2 S-Adenosyl-L-methionine + 2 e- + 2 H+ <=> Biotin + 2 L-Methionine + 2 5'-Deoxyadenosine (R01078, EC 2.8.1.6). Catalysed by biotin synthase: BHYOB78_02705, BHYOB78_05835.

## Isoleucine biosynthesis, pyruvate => 2-oxobutanoate (module M00535, partly present)
1) Pyruvate <=> (R)-2-Methylmalate. Reaction R07399. No gene is listed for this step.
2) (R)-2-Methylmalate <=> 2-Methylmaleate. (R)-2-Methylmalate <=> 2-Methylmaleate + H2O (R03896, EC 4.2.1.35). Catalysed by 3-isopropylmalate/(R)-2-methylmalate dehydratase large subunit: BHYOB78_10810; 3-isopropylmalate/(R)-2-methylmalate dehydratase small subunit: BHYOB78_10815.
3) 2-Methylmaleate <=> D-erythro-3-Methylmalate. 2-Methylmaleate + H2O <=> D-erythro-3-Methylmalate (R03898, EC 4.2.1.35). Catalysed by 3-isopropylmalate/(R)-2-methylmalate dehydratase large subunit: BHYOB78_10810; 3-isopropylmalate/(R)-2-methylmalate dehydratase small subunit: BHYOB78_10815.
4) D-erythro-3-Methylmalate <=> 2-Oxobutanoate. 2-Oxobutanoate + CO2 + NADH + H+ <=> D-erythro-3-Methylmalate + NAD+ (R00994, EC 1.1.1.85). Catalysed by 3-isopropylmalate dehydrogenase: BHYOB78_10820.

## Fatty acid biosynthesis, initiation (module M00082, partly present)
1) Acetyl-CoA <=> Malonyl-CoA. Reaction R00742. No gene is listed for this step.
2) Malonyl-CoA <=> Malonyl-[acyl-carrier protein]. Malonyl-CoA + Acyl-carrier protein <=> CoA + Malonyl-[acyl-carrier protein] (R01626, EC 2.3.1.39). Catalysed by [acyl-carrier-protein] S-malonyltransferase: BHYOB78_02035.
3) From the substrate of step 1: Acetyl-CoA <=> Acetyl-[acyl-carrier protein]. Reaction R01624. No gene is listed for this step.
4) Acetyl-[acyl-carrier protein] + Malonyl-[acyl-carrier protein] <=> Acetoacetyl-[acp]. Reaction R04355 (BHYOB78_01520, BHYOB78_03075), as in step 1 of module M00083.
  Alternative to steps 3-4: Acetyl-CoA + Malonyl-[acyl-carrier protein] <=> Acetoacetyl-[acp]. Acetyl-CoA + Malonyl-[acyl-carrier protein] <=> Acetoacetyl-[acp] + CoA + CO2 (R10707, EC 2.3.1.180). Catalysed by 3-oxoacyl-[acyl-carrier-protein] synthase III: BHYOB78_07720, BHYOB78_08150, BHYOB78_08665.

## Guanine ribonucleotide degradation, GMP => Urate (module M00959, partly present)
1) GMP <=> Guanosine. GMP + H2O <=> Guanosine + Orthophosphate (R01227, EC 3.1.3.5). Catalysed by 5'-nucleotidase: BHYOB78_10935; 5'-nucleotidase: BHYOB78_01685; 5'-nucleotidase / UDP-sugar diphosphatase: BHYOB78_03190, BHYOB78_04340.
2) Guanosine <=> Guanine. Guanosine + Orthophosphate <=> Guanine + alpha-D-Ribose 1-phosphate (R02147, EC 2.4.2.1). Catalysed by purine-nucleoside phosphorylase: BHYOB78_00115; purine-nucleoside/S-methyl-5'-thioadenosine phosphorylase / adenosine deaminase: BHYOB78_10830.
3) Guanine <=> Xanthine. Reaction R01676. No gene is listed for this step.
4) Xanthine <=> Urate. Reaction R02103 (BHYOB78_02685), as in step 7 of module M00958.

## Thiamine biosynthesis, archaea, AIR (+ NAD+) => TMP/TPP (module M00896, partly present)
1) Glycine + NAD+ <=> ADP-5-ethyl-4-methylthiazole-2-carboxylate. Reaction R12026. No gene is listed for this step.
2) ADP-5-ethyl-4-methylthiazole-2-carboxylate <=> 2-(2-Carboxy-4-methylthiazol-5-yl)ethyl phosphate. Reaction R10711. No gene is listed for this step.
3) New starting compound: Aminoimidazole ribotide <=> 4-Amino-2-methyl-5-(phosphooxymethyl)pyrimidine. Reaction R03472. No gene is listed for this step.
4) 4-Amino-2-methyl-5-(phosphooxymethyl)pyrimidine <=> 4-Amino-5-hydroxymethyl-2-methylpyrimidine diphosphate. Reaction R04509 (BHYOB78_09710), as in step 3 of module M00899.
5) 4-Amino-5-hydroxymethyl-2-methylpyrimidine diphosphate + 2-(2-Carboxy-4-methylthiazol-5-yl)ethyl phosphate <=> Thiamin monophosphate. 4-Amino-5-hydroxymethyl-2-methylpyrimidine diphosphate + 2-(2-Carboxy-4-methylthiazol-5-yl)ethyl phosphate <=> Thiamin monophosphate + Diphosphate + CO2 (R10712, EC 2.5.1.3). Catalysed by thiamine-phosphate pyrophosphorylase: BHYOB78_08520.
6) Thiamin monophosphate <=> Thiamin diphosphate. ATP + Thiamin monophosphate <=> ADP + Thiamin diphosphate (R00617, EC 2.7.4.16). Catalysed by thiamine-monophosphate kinase: BHYOB78_07700.

## Serine biosynthesis, glycerate-3P => serine (module M00020, partly present)
1) 3-Phospho-D-glycerate <=> 3-Phosphonooxypyruvate. 3-Phospho-D-glycerate + NAD+ <=> 3-Phosphonooxypyruvate + NADH + H+ (R01513, EC 1.1.1.95). Catalysed by D-3-phosphoglycerate dehydrogenase / 2-oxoglutarate reductase: BHYOB78_00205.
2) 3-Phosphonooxypyruvate <=> O-Phospho-L-serine. Reaction R04173. No gene is listed for this step.
3) O-Phospho-L-serine <=> L-Serine. O-Phospho-L-serine + H2O <=> L-Serine + Orthophosphate (R00582, EC 3.1.3.3). Catalysed by phosphoserine phosphatase: BHYOB78_00210.

## Glycogen degradation, glycogen => glucose-6P (module M00855, partly present)
1) Starch <=> D-Glucose 1-phosphate. Starch + Orthophosphate <=> Amylose + D-Glucose 1-phosphate (R02111, EC 2.4.1.1). Catalysed by glycogen phosphorylase: BHYOB78_04210; 4-alpha-glucanotransferase: BHYOB78_10345.
2) D-Glucose 1-phosphate <=> D-Glucose 6-phosphate (R08639, EC 5.4.2.2). Catalysed by phosphoglucomutase: BHYOB78_04755.

## GDP-DDmanHep biosynthesis, sedoheptulose-7P => GDP-DDmanHep (module M01028, partly present)
1) Sedoheptulose 7-phosphate <=> D-glycero-alpha-D-manno-Heptose 7-phosphate (R09769, EC 5.3.1.28). Catalysed by D-sedoheptulose 7-phosphate isomerase: BHYOB78_01500.
2) D-glycero-alpha-D-manno-Heptose 7-phosphate <=> D-glycero-alpha-D-manno-Heptose 1,7-bisphosphate. Reaction R09770. No gene is listed for this step.
3) D-glycero-alpha-D-manno-Heptose 1,7-bisphosphate <=> D-glycero-alpha-D-manno-Heptose 1-phosphate. D-glycero-alpha-D-manno-Heptose 1,7-bisphosphate + H2O <=> D-glycero-alpha-D-manno-Heptose 1-phosphate + Orthophosphate (R09771, EC 3.1.3.83). Catalysed by D-glycero-D-manno-heptose 1,7-bisphosphate phosphatase: BHYOB78_03560.
4) D-glycero-alpha-D-manno-Heptose 1-phosphate <=> GDP-D-glycero-alpha-D-manno-heptose. Reaction R09772. No gene is listed for this step.

## Further reactions
  Hexanoyl-CoA <=> trans-Hex-2-enoyl-CoA. Hexanoyl-CoA + FAD <=> trans-Hex-2-enoyl-CoA + FADH2 (R04751, EC 1.3.8.1). Catalysed by butyryl-CoA dehydrogenase: BHYOB78_06580.
  3-Oxohexanoyl-CoA <=> Butanoyl-CoA + Acetyl-CoA. Acetyl-CoA + Butanoyl-CoA <=> CoA + 3-Oxohexanoyl-CoA (R01177, EC 2.3.1.9). Catalysed by acetyl-CoA C-acetyltransferase: BHYOB78_02435, BHYOB78_07695.
  Butanoyl-CoA <=> Crotonoyl-CoA. Butanoyl-CoA + FAD <=> FADH2 + Crotonoyl-CoA (R01175, EC 1.3.8.1). Catalysed by butyryl-CoA dehydrogenase: BHYOB78_06580.
  Crotonoyl-CoA <=> (S)-3-Hydroxybutanoyl-CoA. (S)-3-Hydroxybutanoyl-CoA <=> Crotonoyl-CoA + H2O (R03026, EC 4.2.1.150). Catalysed by short-chain-enoyl-CoA hydratase: BHYOB78_02430.
  Acetoacetyl-CoA <=> Acetyl-CoA. 2 Acetyl-CoA <=> CoA + Acetoacetyl-CoA (R00238, EC 2.3.1.9). Catalysed by acetyl-CoA C-acetyltransferase: BHYOB78_02435, BHYOB78_07695.
  Fumarate <=> (S)-Malate. (S)-Malate <=> Fumarate + H2O (R01082, EC 4.2.1.2). Catalysed by fumarate hydratase subunit alpha: BHYOB78_08820; fumarate hydratase subunit beta: BHYOB78_08825.
  trans,trans-Farnesyl diphosphate <=> Presqualene diphosphate. 2 trans,trans-Farnesyl diphosphate <=> Diphosphate + Presqualene diphosphate (R00702, EC 2.5.1.21). Catalysed by farnesyl-diphosphate farnesyltransferase: BHYOB78_09595.
  Presqualene diphosphate <=> Squalene. Presqualene diphosphate + NADPH + H+ <=> Diphosphate + Squalene + NADP+ (R02872, EC 2.5.1.21). Catalysed by farnesyl-diphosphate farnesyltransferase: BHYOB78_09595.
  Acetyl-CoA <=> Pyruvate. 2 Reduced ferredoxin + Acetyl-CoA + CO2 + 2 H+ <=> 2 Oxidized ferredoxin + Pyruvate + CoA (R01196, EC 1.2.7.1, 1.2.7.11). Catalysed by pyruvate ferredoxin oxidoreductase alpha subunit: BHYOB78_06450; pyruvate ferredoxin oxidoreductase gamma subunit: BHYOB78_06455; 2-oxoglutarate/2-oxoacid ferredoxin oxidoreductase subunit alpha: BHYOB78_06425; 2-oxoglutarate/2-oxoacid ferredoxin oxidoreductase subunit beta: BHYOB78_06420.
  Pyruvate <=> Oxaloacetate. ATP + Pyruvate + HCO3- <=> ADP + Orthophosphate + Oxaloacetate (R00344, EC 6.4.1.1). Catalysed by pyruvate carboxylase subunit B: BHYOB78_01100.
  Succinyl-CoA <=> 2-Oxoglutarate. 2 Reduced ferredoxin + Succinyl-CoA + CO2 + 2 H+ <=> 2 Oxidized ferredoxin + 2-Oxoglutarate + CoA (R01197, EC 1.2.7.11, 1.2.7.3). Catalysed by 2-oxoglutarate/2-oxoacid ferredoxin oxidoreductase subunit alpha: BHYOB78_06425; 2-oxoglutarate/2-oxoacid ferredoxin oxidoreductase subunit beta: BHYOB78_06420; 2-oxoglutarate ferredoxin oxidoreductase subunit delta: BHYOB78_06430; 2-oxoglutarate ferredoxin oxidoreductase subunit gamma: BHYOB78_06415.
  2-Oxoglutarate <=> L-Glutamate. L-Glutamate + NADP+ + H2O <=> 2-Oxoglutarate + Ammonia + NADPH + H+ (R00248, EC 1.4.1.13, 1.4.1.4). Catalysed by glutamate dehydrogenase (NADP+): BHYOB78_02290; glutamate synthase (NADPH) small chain: BHYOB78_09940.
  D-Erythrose 4-phosphate + Glycerone phosphate <=> Sedoheptulose 1,7-bisphosphate. Sedoheptulose 1,7-bisphosphate <=> Glycerone phosphate + D-Erythrose 4-phosphate (R01829, EC 4.1.2.13). Catalysed by fructose-bisphosphate aldolase, class II: BHYOB78_07220, BHYOB78_12580.
  7,8-Dihydroneopterin 3'-triphosphate <=> 7,8-Dihydroneopterin. 7,8-Dihydroneopterin 3'-triphosphate + 3 H2O <=> 7,8-Dihydroneopterin + 3 Orthophosphate (R04620, EC 3.1.3.1). Catalysed by alkaline phosphatase: BHYOB78_09715.
  Dihydropteroate <=> Dihydrofolate. ATP + Dihydropteroate + L-Glutamate <=> ADP + Orthophosphate + Dihydrofolate (R02237, EC 6.3.2.12, 6.3.2.17). Catalysed by dihydrofolate synthase / folylpolyglutamate synthase: BHYOB78_02205.
  Dihydrofolate <=> Tetrahydrofolate. Tetrahydrofolate + NAD+ <=> Dihydrofolate + NADH + H+ (R00936, EC 1.5.1.3). Catalysed by dihydrofolate reductase: BHYOB78_02115.
  Dihydrofolate <=> Tetrahydrofolate. Tetrahydrofolate + NADP+ <=> Dihydrofolate + NADPH + H+ (R00939, EC 1.5.1.3). Catalysed by dihydrofolate reductase: BHYOB78_02115.
  L-Methionine <=> S-Adenosyl-L-methionine. Orthophosphate + Diphosphate + S-Adenosyl-L-methionine <=> ATP + L-Methionine + H2O (R00177, EC 2.5.1.6). Catalysed by S-adenosylmethionine synthetase: BHYOB78_04140.
  5'-Methylthioadenosine <=> 5-Methylthio-D-ribose. 5'-Methylthioadenosine + H2O <=> Adenine + 5-Methylthio-D-ribose (R01401, EC 3.2.2.9). Catalysed by adenosylhomocysteine nucleosidase: BHYOB78_03160.
  5-Methylthio-D-ribose <=> S-Methyl-5-thio-D-ribose 1-phosphate. ATP + 5-Methylthio-D-ribose <=> ADP + S-Methyl-5-thio-D-ribose 1-phosphate (R04143, EC 2.7.1.100). Catalysed by 5-methylthioribose kinase: BHYOB78_03790.
  5'-Methylthioadenosine <=> S-Methyl-5-thio-D-ribose 1-phosphate. 5'-Methylthioadenosine + Orthophosphate <=> Adenine + S-Methyl-5-thio-D-ribose 1-phosphate (R01402, EC 2.4.2.28). Catalysed by purine-nucleoside/S-methyl-5'-thioadenosine phosphorylase / adenosine deaminase: BHYOB78_10830.
  S-Methyl-5-thio-D-ribose 1-phosphate <=> S-Methyl-5-thio-D-ribulose 1-phosphate (R04420, EC 5.3.1.23). Catalysed by methylthioribose-1-phosphate isomerase: BHYOB78_03785.
  L-2-Aminoadipate <=> 2-Oxoadipate. L-2-Aminoadipate + 2-Oxoglutarate <=> 2-Oxoadipate + L-Glutamate (R01939, EC 2.6.1.39). Catalysed by 2-aminoadipate transaminase: BHYOB78_11985.
  Hydroxypyruvate <=> D-Glycerate. D-Glycerate + NAD+ <=> Hydroxypyruvate + NADH + H+ (R01388, EC 1.1.1.29). Catalysed by glycerate dehydrogenase: BHYOB78_05815.
  D-Glycerate <=> 2-Phospho-D-glycerate. D-Glycerate + ATP <=> 2-Phospho-D-glycerate + ADP (R08572, EC 2.7.1.165). Catalysed by glycerate 2-kinase: BHYOB78_08765.
  alpha-D-Glucose 6-phosphate <=> beta-D-Glucose 6-phosphate (R02739, EC 5.3.1.9). Catalysed by glucose-6-phosphate isomerase: BHYOB78_10380.
  L-Glutamate <=> L-Glutamyl-tRNA(Glu). tRNA(Glu) + L-Glutamate + ATP <=> L-Glutamyl-tRNA(Glu) + Diphosphate + AMP (R05578, EC 6.1.1.24). Catalysed by nondiscriminating glutamyl-tRNA synthetase: BHYOB78_12855.
  Protoporphyrin <=> Heme. Protoporphyrin + Fe2+ <=> Heme + 2 H+ (R00310, EC 4.98.1.1). Catalysed by protoporphyrin/coproporphyrin ferrochelatase: BHYOB78_11400.
  2-Phosphoglycolate <=> Glycolate. 2-Phosphoglycolate + H2O <=> Glycolate + Orthophosphate (R01334, EC 3.1.3.18). Catalysed by phosphoglycolate phosphatase: BHYOB78_01220, BHYOB78_11770.
  Glyoxylate + L-Glutamate <=> 2-Oxoglutarate + Glycine. Glycine + 2-Oxoglutarate <=> Glyoxylate + L-Glutamate (R00372, EC 2.6.1.-). Catalysed by 2-aminoadipate transaminase: BHYOB78_11985.
  Glyoxylate <=> Glycine. L-Alanine + Glyoxylate <=> Pyruvate + Glycine (R00369, EC 2.6.1.-). Catalysed by 2-aminoadipate transaminase: BHYOB78_11985.
  Uridine <=> alpha-D-Ribose 1-phosphate. Uridine + Orthophosphate <=> Uracil + alpha-D-Ribose 1-phosphate (R01876, EC 2.4.2.3). Catalysed by uridine phosphorylase: BHYOB78_08340, BHYOB78_08345.
  D-Ribulose 1-phosphate <=> Glycerone phosphate. D-Ribulose 1-phosphate <=> Glycerone phosphate + Glycolaldehyde (R12696, EC 4.1.2.17). Catalysed by L-fuculose-phosphate aldolase: BHYOB78_12195.
  L-Tyrosine <=> Iminoglycine. L-Tyrosine + S-Adenosyl-L-methionine + Reduced acceptor <=> Iminoglycine + 4-Cresol + 5'-Deoxyadenosine + L-Methionine + Acceptor (R10246, EC 4.1.99.19). Catalysed by 2-iminoacetate synthase: BHYOB78_02715.
  beta-D-Glucuronoside <=> D-Glucuronate. H2O + beta-D-Glucuronoside <=> D-Glucuronate + Alcohol (R01478, EC 3.2.1.31). Catalysed by beta-glucuronidase: BHYOB78_04950.
  D-Xylulose <=> D-Xylulose 5-phosphate. ATP + D-Xylulose <=> ADP + D-Xylulose 5-phosphate (R01639, EC 2.7.1.17). Catalysed by xylulokinase: BHYOB78_05860, BHYOB78_12045.
  N-Succinyl-2-L-amino-6-oxoheptanedioate <=> N-Succinyl-LL-2,6-diaminoheptanedioate. N-Succinyl-LL-2,6-diaminoheptanedioate + 2-Oxoglutarate <=> N-Succinyl-2-L-amino-6-oxoheptanedioate + L-Glutamate (R04475, EC 2.6.1.17). Catalysed by acetylornithine/N-succinyldiaminopimelate aminotransferase: BHYOB78_00295.
  Adenosyl cobyrinate hexaamide <=> Adenosyl cobinamide. ATP + Adenosyl cobyrinate hexaamide + (R)-1-Aminopropan-2-ol <=> ADP + Orthophosphate + Adenosyl cobinamide (R07302, EC 6.3.1.10). Catalysed by adenosylcobinamide-phosphate synthase: BHYOB78_09285.
  Adenosyl cobyrinate hexaamide <=> Adenosyl cobinamide phosphate. Adenosyl cobyrinate hexaamide + D-1-Aminopropan-2-ol O-phosphate + ATP <=> Adenosyl cobinamide phosphate + ADP + Orthophosphate (R06529, EC 6.3.1.10). Catalysed by adenosylcobinamide-phosphate synthase: BHYOB78_09285.
  N1-(5-Phospho-alpha-D-ribosyl)-5,6-dimethylbenzimidazole <=> alpha-Ribazole. N1-(5-Phospho-alpha-D-ribosyl)-5,6-dimethylbenzimidazole + H2O <=> alpha-Ribazole + Orthophosphate (R04594, EC 3.1.3.73). Catalysed by alpha-ribazole phosphatase: BHYOB78_09290.
  (GlcA)2 (GlcNAc)1 (S)1 <=> (GlcA)1 (GlcNAc)1 (S)1. G13040 + H2O <=> G09660 + D-Glucuronate (R07818, EC 3.2.1.31). Catalysed by beta-glucuronidase: BHYOB78_04950.
  (3S)-3-Hydroxyadipyl-CoA <=> 3-Oxoadipyl-CoA. (3S)-3-Hydroxyadipyl-CoA + NAD+ <=> 3-Oxoadipyl-CoA + NADH + H+ (R06941, EC 1.1.1.157). Catalysed by 3-hydroxybutyryl-CoA dehydrogenase: BHYOB78_02425.
  Coproporphyrin III <=> Fe-coproporphyrin III. Fe-coproporphyrin III + 2 H+ <=> Coproporphyrin III + Fe2+ (R11329, EC 4.99.1.9). Catalysed by protoporphyrin/coproporphyrin ferrochelatase: BHYOB78_11400.
  Nicotinate D-ribonucleotide <=> Deamino-NAD+. ATP + Nicotinate D-ribonucleotide <=> Diphosphate + Deamino-NAD+ (R03005, EC 2.7.7.1, 2.7.7.18). Catalysed by nicotinate-nucleotide adenylyltransferase: BHYOB78_13190; HTH-type transcriptional regulator, transcriptional repressor of NAD biosynthesis genes: BHYOB78_04130.
  Deamino-NAD+ <=> NAD+. ATP + Deamino-NAD+ + L-Glutamine + H2O <=> AMP + Diphosphate + NAD+ + L-Glutamate (R00257, EC 6.3.5.1). Catalysed by NAD+ synthase (glutamine-hydrolysing): BHYOB78_00730.
  Oxaloacetate <=> L-Aspartate. L-Aspartate + 2-Oxoglutarate <=> Oxaloacetate + L-Glutamate (R00355, EC 2.6.1.1). Catalysed by aspartate aminotransferase: BHYOB78_11270, BHYOB78_11275.
  Anthraniloyl-CoA <=> 2-Methylquinolin-4-ol. Anthraniloyl-CoA + 2 Malonyl-CoA <=> 2-Methylquinolin-4-ol + 3 CO2 + 3 CoA (R12049, EC 2.3.1.-). Catalysed by acyl carrier protein: BHYOB78_01555, BHYOB78_03070.
  Indoleglycerol phosphate <=> Indole. Indoleglycerol phosphate <=> Indole + D-Glyceraldehyde 3-phosphate (R02340, EC 4.2.1.20). Catalysed by tryptophan synthase beta chain: BHYOB78_12130.
  Fumarate <=> Succinate. Fumarate + Coenzyme M + Coenzyme B <=> Succinate + Coenzyme M 7-mercaptoheptanoylthreonine-phosphate heterodisulfide (R10660, EC 1.3.4.1). Catalysed by fumarate reductase (CoM/CoB) subunit A: BHYOB78_11155.
  Thiamin monophosphate <=> Thiamine. Thiamin monophosphate + H2O <=> Thiamine + Orthophosphate (R02135, EC 3.1.3.1, 3.1.3.100). Catalysed by alkaline phosphatase: BHYOB78_09715; ribosome biogenesis GTPase / thiamine phosphate phosphatase: BHYOB78_10730.
  2-trans,6-trans-Farnesal <=> Farnesoic acid. 2-trans,6-trans-Farnesal + NAD+ + H2O <=> Farnesoic acid + NADH + H+ (R08146, EC 1.2.1.3). Catalysed by aldehyde dehydrogenase (NAD+): BHYOB78_00175.
  5,6-Dihydrouracil <=> 3-Ureidopropionate. 5,6-Dihydrouracil + H2O <=> 3-Ureidopropionate (R02269, EC 3.5.2.2). Catalysed by dihydropyrimidinase: BHYOB78_02615.
  (R)-5,6-Dihydrothymine <=> (R)-3-Ureidoisobutyrate. (R)-5,6-Dihydrothymine + H2O <=> (R)-3-Ureidoisobutyrate (R03055, EC 3.5.2.2). Catalysed by dihydropyrimidinase: BHYOB78_02615.
  Carbamoyl phosphate <=> N-Carbamoyl-L-aspartate. Carbamoyl phosphate + L-Aspartate <=> Orthophosphate + N-Carbamoyl-L-aspartate (R01397, EC 2.1.3.2). Catalysed by aspartate carbamoyltransferase catalytic subunit: BHYOB78_02760.
  N-Carbamoyl-L-aspartate <=> (S)-Dihydroorotate. (S)-Dihydroorotate + H2O <=> N-Carbamoyl-L-aspartate (R01993, EC 3.5.2.3). Catalysed by dihydroorotase: BHYOB78_02765.
  (S)-Dihydroorotate <=> Orotate. (S)-Dihydroorotate + NAD+ <=> Orotate + H+ + NADH (R01869, EC 1.3.1.14). Catalysed by dihydroorotate dehydrogenase electron transfer subunit: BHYOB78_03245; dihydroorotate dehydrogenase (NAD+) catalytic subunit: BHYOB78_03250.
  Orotidine 5'-phosphate <=> UMP. Orotidine 5'-phosphate <=> UMP + CO2 (R00965, EC 4.1.1.23). Catalysed by orotidine-5'-phosphate decarboxylase: BHYOB78_03255.
  4-Imidazolone-5-propanoate <=> N-Formimino-L-glutamate. 4-Imidazolone-5-propanoate + H2O <=> N-Formimino-L-glutamate (R02288, EC 3.5.2.7). Catalysed by imidazolonepropionase: BHYOB78_11970.
  S-Adenosyl-L-homocysteine <=> S-Ribosyl-L-homocysteine. S-Adenosyl-L-homocysteine + H2O <=> S-Ribosyl-L-homocysteine + Adenine (R00194, EC 3.2.2.9). Catalysed by adenosylhomocysteine nucleosidase: BHYOB78_03160.
  Luteolin <=> Eriodictyol (R13069). Catalysed by flavone/flavonol reductase: BHYOB78_03740.
  Apigenin <=> Naringenin (R13066). Catalysed by flavone/flavonol reductase: BHYOB78_03740.
  Indoleglycerol phosphate <=> L-Tryptophan. L-Serine + Indoleglycerol phosphate <=> L-Tryptophan + D-Glyceraldehyde 3-phosphate + H2O (R02722, EC 4.2.1.20). Catalysed by tryptophan synthase beta chain: BHYOB78_12130.
  L-Arginine <=> L-Ornithine + Urea. L-Arginine + H2O <=> L-Ornithine + Urea (R00551, EC 3.5.3.1). Catalysed by arginase: BHYOB78_06355.
  L-Aspartate <=> beta-Alanine. L-Aspartate <=> beta-Alanine + CO2 (R00489, EC 4.1.1.11). Catalysed by aspartate 1-decarboxylase: BHYOB78_10910.
  (R)-Pantoate + beta-Alanine <=> Pantothenate. ATP + (R)-Pantoate + beta-Alanine <=> AMP + Diphosphate + Pantothenate (R02473, EC 6.3.2.1). Catalysed by pantoate--beta-alanine ligase: BHYOB78_05245.
  Propanoyl-CoA <=> Propenoyl-CoA. Electron-transferring flavoprotein + Propanoyl-CoA <=> Reduced electron-transferring flavoprotein + Propenoyl-CoA (R04432, EC 1.3.8.1). Catalysed by butyryl-CoA dehydrogenase: BHYOB78_06580.
  Ascorbate <=> L-Ascorbate 6-phosphate. Protein N(pi)-phospho-L-histidine + Ascorbate <=> Protein histidine + L-Ascorbate 6-phosphate (R07671, EC 2.7.1.194). Catalysed by ascorbate PTS system EIIA or EIIAB component: BHYOB78_09210; ascorbate PTS system EIIB component: BHYOB78_13200.
  D-Galacturonate <=> D-Tagaturonate (R01983, EC 5.3.1.12). Catalysed by glucuronate isomerase: BHYOB78_04970.
  L-Serine <=> Pyruvate. L-Serine <=> Pyruvate + Ammonia (R00220, EC 4.3.1.17). Catalysed by L-serine dehydratase: BHYOB78_04825, BHYOB78_04830.
  3-Aminopropanal <=> beta-Alanine. 3-Aminopropanal + NAD+ + H2O <=> beta-Alanine + NADH + H+ (R00904, EC 1.2.1.3). Catalysed by aldehyde dehydrogenase (NAD+): BHYOB78_00175.
  8-Amino-7-(carboxyamino)nonanoate <=> Dethiobiotin. 8-Amino-7-(carboxyamino)nonanoate + ATP <=> Dethiobiotin + ADP + Orthophosphate (R12934, EC 6.3.3.3). Catalysed by dethiobiotin synthetase: BHYOB78_05840, BHYOB78_10350.
  D-Glucose 1-phosphate <=> CDP-glucose. CTP + D-Glucose 1-phosphate <=> Diphosphate + CDP-glucose (R00956, EC 2.7.7.33). Catalysed by glucose-1-phosphate cytidylyltransferase: BHYOB78_13310.
  UDP-2-acetamido-2-deoxy-alpha-D-ribo-hex-3-uluronate <=> UDP-2-acetamido-3-amino-2,3-dideoxy-alpha-D-glucuronate. UDP-2-acetamido-2-deoxy-alpha-D-ribo-hex-3-uluronate + L-Glutamate <=> UDP-2-acetamido-3-amino-2,3-dideoxy-alpha-D-glucuronate + 2-Oxoglutarate (R10141, EC 2.6.1.98). Catalysed by UDP-2-acetamido-2-deoxy-ribo-hexuluronate aminotransferase: BHYOB78_08355.
  1D-myo-Inositol 3-phosphate <=> myo-Inositol. 1D-myo-Inositol 3-phosphate + H2O <=> myo-Inositol + Orthophosphate (R01187, EC 3.1.3.25). Catalysed by myo-inositol-1(or 4)-monophosphatase: BHYOB78_01970.
  N4-Acetylaminobutanal <=> 4-Acetamidobutanoate. N4-Acetylaminobutanal + NAD+ + H2O <=> 4-Acetamidobutanoate + NADH + H+ (R05050, EC 1.2.1.3). Catalysed by aldehyde dehydrogenase (NAD+): BHYOB78_00175.
  1-Acyl-sn-glycerol 3-phosphate <=> Phosphatidate. Phosphatidate + CoA <=> 1-Acyl-sn-glycerol 3-phosphate + Acyl-CoA (R02241, EC 2.3.1.51). Catalysed by 1-acyl-sn-glycerol-3-phosphate acyltransferase: BHYOB78_12030.
  2,5-Dioxopentanoate <=> 2-Oxoglutarate. 2,5-Dioxopentanoate + NADP+ + H2O <=> 2-Oxoglutarate + NADPH + H+ (R00264, EC 1.2.1.3). Catalysed by aldehyde dehydrogenase (NAD+): BHYOB78_00175.
  (S)-1-Pyrroline-5-carboxylate <=> L-Proline. L-Proline + NAD+ <=> (S)-1-Pyrroline-5-carboxylate + NADH + H+ (R01248, EC 1.5.1.2). Catalysed by pyrroline-5-carboxylate reductase: BHYOB78_12780.
  Prephenate <=> Phenylpyruvate. Prephenate <=> Phenylpyruvate + H2O + CO2 (R01373, EC 4.2.1.51). Catalysed by chorismate mutase / prephenate dehydratase: BHYOB78_04120.
  Phenylpyruvate <=> L-Phenylalanine. L-Phenylalanine + 2-Oxoglutarate <=> Phenylpyruvate + L-Glutamate (R00694, EC 2.6.1.1, 2.6.1.9). Catalysed by aspartate aminotransferase: BHYOB78_11270, BHYOB78_11275; histidinol-phosphate aminotransferase: BHYOB78_05810, BHYOB78_07775.
  alpha-D-Glucose 6-phosphate <=> D-Glucose 1-phosphate. D-Glucose 1-phosphate <=> alpha-D-Glucose 6-phosphate (R00959, EC 5.4.2.2). Catalysed by phosphoglucomutase: BHYOB78_04755.
  Phosphatidate <=> CDP-diacylglycerol. CTP + Phosphatidate <=> Diphosphate + CDP-diacylglycerol (R01799, EC 2.7.7.41). Catalysed by phosphatidate cytidylyltransferase: BHYOB78_02000.
  L-Arogenate <=> L-Phenylalanine. L-Arogenate <=> L-Phenylalanine + H2O + CO2 (R00691, EC 4.2.1.51). Catalysed by chorismate mutase / prephenate dehydratase: BHYOB78_04120.
  UDP-glucuronate <=> UDP-D-xylose. UDP-glucuronate <=> UDP-D-xylose + CO2 (R01384, EC 4.1.1.35). Catalysed by UDP-glucuronate decarboxylase: BHYOB78_07350.
